One subsystem of 28116.0 (lanl/friendlyNets), a genome-scale metabolic model of Bacteroides ovatus: 10 reactions and 8 genes.
The model file names no subsystems; reactions are grouped by the subsystem or pathway that their identifiers have in BiGG, VMH, KEGG or MetaCyc, so a group may be only a fragment of its pathway.

1. pyridoxine 5'-phosphate synthase, EC 2.6.99.2
   1-deoxy-D-xylulose5-phosphate + 3-Amino-2-oxopropyl phosphate => Phosphate + Pyridoxine phosphate + 2 H2O + H+  (cytosol)
   Genes: QRQ55461.1 or QRQ55831.1

2. Pyridoxine 5-phosphate:oxygen oxidoreductase (deaminating), EC 1.4.3.5
   O2 + Pyridoxine phosphate => Pyridoxal phosphate + H2O2  (cytosol)
   Genes: QRQ57874.1

3. NAD-dependent threonine 4-phosphate dehydrogenase, EC 1.1.1.262
   4-(Phosphonooxy)-threonine + NAD <=> 2-Amino-3-oxo-4-phosphonooxybutyrate + NADH + H+  (cytosol)
   Genes: QRQ56019.1

4. 4-phospho-D-erythronate:NAD+ 2-oxidoreductase, EC 1.1.1.290
   4-Phosphoerythronate + NAD <=> 2-Oxo-3-hydroxy-4-phosphobutanoate + NADH + H+  (cytosol)
   Genes: QRQ54972.1

5. O-Phospho-4-hydroxy-L-threonine:2-oxoglutarate aminotransferase, EC 2.6.1.52
   2-Oxoglutarate + 4-(Phosphonooxy)-threonine <=> L-Glutamate + 2-Oxo-3-hydroxy-4-phosphobutanoate  (cytosol)
   Genes: QRQ56813.1

6. ATP:pyridoxal 5'-phosphotransferase, EC 2.7.1.35
   Pyridoxal + ATP => ADP + Pyridoxal phosphate + H+  (cytosol)
   Genes: QRQ56067.1

7. O-Phospho-4-hydroxy-L-threonine phospho-lyase (adding water), EC 4.2.3.1
   H2O + 4-(Phosphonooxy)-threonine => 4-Hydroxy-L-threonine + Phosphate  (cytosol)
   Genes: QRQ58520.1

8. ATP:pyridoxine 5'-phosphotransferase, EC 2.7.1.-, 2.7.1.35
   Pyridoxol + ATP => ADP + H+ + Pyridoxine phosphate  (cytosol)
   Genes: QRQ56067.1

9. ATP:pyridoxal 5'-phosphotransferase, EC 2.7.1.35
   PM + ATP => ADP + H+ + Pyridoxamine phosphate  (cytosol)
   Genes: QRQ56067.1

10. Pyridoxamine-5'-phosphate:oxygen oxidoreductase (deaminating), EC 1.4.3.5
   Pyridoxamine phosphate + H2O + O2 => Pyridoxal phosphate + NH3 + H2O2  (cytosol)
   Genes: QRQ57874.1

Genes: QRQ55461.1, QRQ55831.1, QRQ57874.1, QRQ56019.1, QRQ54972.1, QRQ56067.1, QRQ58520.1, QRQ56813.1

Subsystem: Vitamin B6 metabolism